One subsystem of filtered-Reactions.tbl (DriesClose/Validation-PaRMMoSaHN), a genome-scale metabolic model of an organism or community that the file does not name: 11 reactions and 2 genes.

reaction | equation | compartment | EC | gene rule | PMID
Adenosine:phosphate alpha-D-ribosyltransferase | Phosphate + Adenosine ⇌ Adenine + Ribose 1-phosphate | cytosol | 2.4.2.1 | HFBJIN_16220 or HFBJIN_21045 | -
Deoxyadenosine:orthophosphate ribosyltransferase | Phosphate + Deoxyadenosine ⇌ Adenine + deoxyribose-1-phosphate | cytosol | 2.4.2.1 | HFBJIN_16220 or HFBJIN_21045 | -
Deoxyguanosine:orthophosphate ribosyltransferase | Phosphate + Deoxyguanosine ⇌ Guanine + deoxyribose-1-phosphate | cytosol | 2.4.2.1 | HFBJIN_16220 or HFBJIN_21045 | -
guanosine:phosphate alpha-D-ribosyltransferase | Phosphate + Guanosine ⇌ Ribose 1-phosphate + Guanine | cytosol | 2.4.2.1 | HFBJIN_16220 or HFBJIN_21045 | -
inosine:phosphate alpha-D-ribosyltransferase | Phosphate + Inosine ⇌ Ribose 1-phosphate + HYXN | cytosol | 2.4.2.1 | HFBJIN_16220 or HFBJIN_21045 | -
Deoxyinosine:orthophosphate ribosyltransferase | Phosphate + Deoxyinosine ⇌ HYXN + deoxyribose-1-phosphate | cytosol | 2.4.2.1 | HFBJIN_16220 or HFBJIN_21045 | -
deoxyuridine:orthophosphate 2-deoxy-D-ribosyltransferase | Phosphate + Deoxyuridine ⇌ Uracil + deoxyribose-1-phosphate | cytosol | 2.4.2.1 | HFBJIN_16220 or HFBJIN_21045 | -
purine-nucleoside:phosphate ribosyltransferase | Phosphate + Nebularine ⇌ Ribose 1-phosphate + Purine | cytosol | 2.4.2.1 | HFBJIN_16220 or HFBJIN_21045 | -
N-Ribosylnicotinamide:orthophosphate ribosyltransferase | Phosphate + N-Ribosylnicotinamide → H+ + Ribose 1-phosphate + Nicotinamide | cytosol | 2.4.2.1 | HFBJIN_16220 or HFBJIN_21045 | -
Nicotinate D-ribonucleoside:orthophosphate ribosyltransferase | Phosphate + Nicotinate D-ribonucleoside → H+ + Ribose 1-phosphate + Niacin | cytosol | 2.4.2.1 | HFBJIN_16220 or HFBJIN_21045 | -
Xanthosine:orthophosphate ribosyltransferase | Phosphate + Xanthosine → Ribose 1-phosphate + XAN | cytosol | 2.4.2.1 | HFBJIN_16220 or HFBJIN_21045 | -

Subsystem: purine deoxyribonucleosides degradation II